Path2Models BMID000000141806: Toluene degradation
Organism: Parachlamydia acanthamoebae (strain UV7)
1 reaction and 1 gene.
The model assigns no subsystems; reactions are grouped by the KEGG pathway of their KEGG reaction, so a group may be only a fragment of its pathway. Arrows are two-way because the pipeline did not curate directions.

1. Toluene,NADPH:oxogen oxidoreductase (3-hydroxylating), EC 1.14.13.-
   H2O + 3-phenylphenol + NADP(+) <=> H(+) + dioxygen + NADPH + toluene  (intracellular)
   Genes: PUV_27390